# Cardiolipin Biosynthesis CL(18:4(6Z,9Z,12Z,15Z)/16:1(9Z)/18:0/18:2(9Z,12Z)) (SMP0659820)

Organism: Rattus norvegicus
Category: Metabolite Pathway / Metabolic
Propagated by homology from SMP0219286

## Description
Cardiolipin (CL) is an important component of the inner mitochondrial membrane where it constitutes about 20% of the total lipid composition. It is essential for the optimal function of numerous enzymes that are involved in mitochondrial energy metabolism (Wikipedia). Cardiolipin biosynthesis occurs mainly in the mitochondria, but there also exists an alternative synthesis route for CDP-diacylglycerol that takes place in the endoplasmic reticulum. This second route may supplement this pathway. All membrane-localized enzymes are coloured dark green in the image. First, dihydroxyacetone phosphate (or glycerone phosphate) from glycolysis is used by the cytosolic enzyme glycerol-3-phosphate dehydrogenase [NAD(+)] to synthesize sn-glycerol 3-phosphate. Second, the mitochondrial outer membrane enzyme glycerol-3-phosphate acyltransferase esterifies an acyl-group to the sn-1 position of sn-glycerol 3-phosphate to form 1-acyl-sn-glycerol 3-phosphate (lysophosphatidic acid or LPA). Third, the enzyme 1-acyl-sn-glycerol-3-phosphate acyltransferase converts LPA into phosphatidic acid (PA or 1,2-diacyl-sn-glycerol 3-phosphate) by esterifying an acyl-group to the sn-2 position of the glycerol backbone. PA is then transferred to the inner mitochondrial membrane to continue cardiolipin synthesis. Fourth, magnesium-dependent phosphatidate cytidylyltransferase catalyzes the conversion of PA into CDP-diacylglycerol. Fifth, CDP-diacylglycerol--glycerol-3-phosphate 3-phosphatidyltransferase synthesizes phosphatidylglycerophosphate (PGP). Sixth, phosphatidylglycerophosphatase and protein-tyrosine phosphatase dephosphorylates PGP to form phosphatidylglycerol (PG). Last, cardiolipin synthase catalyzes the synthesis of cardiolipin by transferring a phosphatidyl group from a second CDP-diacylglycerol to PG. It requires a divalent metal cation cofactor.

## References
PMID 15057822, PMID 22673903, PMID 15489334, PMID 15632090